bsubtilis (hollowjellyfish0405/GEM-Analysis-gapseq-AlphaGEM-Zebrafish): methylamine degradation II
Organism: an organism or community that the file does not name
3 reactions and 2 genes.

- ATP + L-Glutamate + Methanamine => Phosphate + H+ + ADP + N5-Methyl-L-glutamine in the cytosol. L-Glutamate:methylamine ligase (ADP-forming) (EC 6.3.4.12), encoded by sp_P12425_P12425.
- H2O + N5-Methyl-L-glutamine => NH3 + N-Methyl-L-glutamate in the cytosol. N-methyl-L-glutamate synthase (EC 2.1.1.21), encoded by sp_O34849_O34849.
- L-Glutamate + Methanamine <=> NH3 + N-Methyl-L-glutamate in the cytosol. Methylamine:L-glutamate N-methyltransferase (EC 2.1.1.21), encoded by sp_O34849_O34849.